Glycerophospholipid metabolism in an organism or community that the file does not name
Subsystem of iPN730_etac (itsamit/Lachancea-kluyveri), a genome-scale metabolic model of an organism or community that the file does not name. It holds 6 reactions and 6 genes.
The model file names no subsystems; reactions are grouped by the subsystem or pathway that their identifiers have in BiGG, VMH, KEGG or MetaCyc, so a group may be only a fragment of its pathway.

reaction | equation | compartment | EC | gene rule | PMID
rxn00616_m0: glycerol 3 phosphate dehydrogenase FAD mitochondrial | FAD + Glycerol 3 phosphate => Glycerone_phosphate + FADH2 | mitochondria | 1.1.5.3, 1.1.99.5 | PCCGCIGL_04436 | -
rxn00758_c0: Glycerophosphodiester phosphodiesterase Glycerophosphocholine | Glycerophosphocholine + H2O => Choline + Glycerol 3 phosphate + H plus | cytosol | 3.1.4.2, 3.1.4.46 | PCCGCIGL_07219 | -
rxn00751_c0: Choline kinase | ATP + Choline => ADP + Phosphocholine + H plus | cytosol | 2.7.1.32 | PCCGCIGL_07635 | -
rxn01380_c0: choline phosphate cytididyltransferase | Phosphocholine + CTP + H plus => CDPcholine + PPi | cytosol | 2.7.7.15 | PCCGCIGL_06372 | -
rxn30381_c0: glycerol 3 phosphate dehydrogenase NAD | Glycerone_phosphate + H plus + NADH => Glycerol 3 phosphate + NAD | cytosol | 1.1.1.8, 1.1.1.94 | PCCGCIGL_02075 | -
rxn01479_c0: phosphoethanolamine cytidyltransferase | CTP + Phosphoethanolamine + H plus => CDPethanolamine + PPi | cytosol | 2.7.7.14 | PCCGCIGL_08069 | -